Gut microbiome atlas model msp_0216: Butanoate metabolism
Organism: Odoribacter laneus (metagenomic species pangenome msp_0216)
9 reactions.
The model file names no subsystems; reactions are grouped by the subsystem or pathway that their identifiers have in BiGG, VMH, KEGG or MetaCyc, so a group may be only a fragment of its pathway.

1. Butanoyl-CoA:orthophosphate butanoyltransferase, EC 2.3.1.19
   Phosphate + H+ + Butyryl-CoA <=> CoA + Butanoylphosphate  (cytosol)

2. ATP:butyrate 1-phosphotransferase, EC 2.7.2.7
   ADP + Butanoylphosphate => ATP + H+ + Butyrate  (cytosol)

3. Acetoin:NAD+ oxidoreductase, EC 1.1.1.5, 1.1.1.4
   NADH + H+ + DTYL => NAD + ACTN  (cytosol)

4. (S,S)-Butane-2,3-diol:NAD+ oxidoreductase, EC 1.1.1.76
   NADH + H+ + ACTN => NAD + (S,S)-2,3-Butanediol  (cytosol)

5. rxn02768, EC 4.2.1.-
   H2O + Glutaconyl-1-CoA <=> 2-Hydroxyglutaryl-CoA  (cytosol)

6. (E)-Glutaconate CoA-transferase, EC 2.8.3.12
   Acetyl-CoA + 2-Hydroxyglutarate <=> Acetate + 2-Hydroxyglutaryl-CoA  (cytosol)

7. Butanoyl-CoA:acetate CoA-transferase, EC 2.8.3.8
   Acetate + Butyryl-CoA => Acetyl-CoA + Butyrate  (cytosol)

8. acetyl-CoA: 4-hydroxybutanoate CoA transferase, EC 2.8.3.-
   Acetyl-CoA + 4-Hydroxybutanoate <=> Acetate + 4-Hydroxybutyryl-CoA  (cytosol)

9. 3-Butyn-1-al:NAD+ oxidoreductase, EC 1.2.1.3
   H2O + NAD + 3-Butyn-1-al => NADH + 2 H+ + 3-Butynoate  (cytosol)